Reactions with no subsystem in an organism or community that the file does not name (part 5 of 9)
Subsystem of Model Exported from COBRA Toolbox (pwendering/COMMIT), a genome-scale metabolic model of an organism or community that the file does not name. It holds 1816 reactions and 980 genes.

- Cytidine + TTP ⇌ H+ + DTDP + CMP in the cytosol. MNXR141919_c, encoded by Soil750|Soil750.peg.2376.
- DTDP + ATP ⇌ ADP + TTP in the cytosol. MNXR141917_c, encoded by Soil750|Soil750.peg.754.
- D-Glucose 1-phosphate + TTP ⇌ Diphosphate + DTDPglucose in the cytosol. MNXR141930_c, encoded by Soil750|Soil750.peg.5785 or Soil750|Soil750.peg.174 or Soil750|Soil750.peg.4598.
- DTDP + ATP → DTTP + ADP in the cytosol. MNXR101937_c, encoded by Soil750|Soil750.peg.754.
- H+ + DTTP + D-Glucose 1-phosphate → Diphosphate + DTDPglucose in the cytosol. MNXR99846_c, encoded by Soil750|Soil750.peg.169 or Soil750|Soil750.peg.174.
- DTTP + NAD+ → H+ + DTDP + NADP+ in the cytosol. MNXR101887_c, encoded by Soil750|Soil750.peg.5889.
- Cytidine + DTTP ⇌ DTDP + CMP in the cytosol. MNXR97808_c, encoded by Soil750|Soil750.peg.2376.
- Uridine + DTTP ⇌ DTDP + UMP in the cytosol. MNXR97811_c, encoded by Soil750|Soil750.peg.2376.
- Undecaprenyl phosphate + UDPMurAcoyl L Ala D gamma Glu L Lys D Ala D Ala ⇌ MurAcoyl L Ala D gamma Glu L Lys D Ala D Ala diphospho undecaprenol + UMP in the cytosol. MNXR132731_c, encoded by Soil750|Soil750.peg.5542.
- UDPMurAcoyl L Ala D gamma Glu L Lys D Ala D Ala + di-trans,octa-cis-undecaprenyl phosphate ⇌ MurAcoyl L Ala D gamma Glu L Lys D Ala D Ala diphospho undecaprenol + UMP in the cytosol. MNXR109724_c, encoded by Soil750|Soil750.peg.5542.
- UTP + Uridine ⇌ H+ + UDP + UMP in the cytosol. MNXR105177_c, encoded by Soil750|Soil750.peg.2376.
- Uridine + DGTP ⇌ H+ + DGDP + UMP in the cytosol. MNXR97351_c, encoded by Soil750|Soil750.peg.2376.
- ATP + DGMP ⇌ DGDP + ADP in the cytosol. MNXR97320_c, encoded by Soil750|Soil750.peg.5399.
- Cytidine + DGTP ⇌ H+ + CMP + DGDP in the cytosol. MNXR97326_c, encoded by Soil750|Soil750.peg.2376.
- ATP + DGDP → DGTP + ADP in the cytosol. MNXR96118_c, encoded by Soil750|Soil750.peg.754.
- DGTP + NAD+ → H+ + DGDP + NADP+ in the cytosol. MNXR101885_c, encoded by Soil750|Soil750.peg.5889.
- H+ + DGDP + Phosphoenolpyruvate → Pyruvate + DGTP in the cytosol. MNXR95613_c, encoded by Soil750|Soil750.peg.3619 or Soil750|Soil750.peg.4914.
- H+ + Pyruvate + O2 + Phosphate → CO2 + Hydrogen peroxide + Acetyl phosphate in the cytosol. MNXR106431_c, encoded by Soil750|Soil750.peg.419 or Soil750|Soil750.peg.171.
- Pyruvate + ATP + Bicarbonate → H+ + Oxaloacetate + ADP + Phosphate in the cytosol. MNXR102391_c, encoded by Soil750|Soil750.peg.6755 or Soil750|Soil750.peg.871.
- H2O + Oxaloacetate + Propanoyl-CoA ⇌ H+ + CoA + (2S,3S)-2-methylcitrate in the cytosol. MNXR101417_c, encoded by Soil750|Soil750.peg.3613 or Soil750|Soil750.peg.4038.
- (2S,3S)-2-methylcitrate ⇌ Cis-2-Methylaconitate + H2O in the cytosol. MNXR101413_c, encoded by Soil750|Soil750.peg.4039.
- Cis-2-Methylaconitate + H2O ⇌ Methylisocitrate in the cytosol. MNXR138612_c, encoded by Soil750|Soil750.peg.6353.
- (2R,3S)-2-methylisocitrate ⇌ Cis-2-Methylaconitate + H2O in the cytosol. MNXR101580_c, encoded by Soil750|Soil750.peg.6353.
- O2 + (S)-malate ⇌ Hydrogen peroxide + Oxaloacetate in the cytosol. MNXR101715_c, encoded by Soil750|Soil750.peg.6710.
- FAD + (S)-malate ⇌ FADH2 + Oxaloacetate in the cytosol. MNXR97508_c, encoded by Soil750|Soil750.peg.6710.
- (4R)-4-hydroxy-2-oxoglutarate + D-aspartate ⇌ Oxaloacetate + erythro-4-hydroxy-L-glutamate in the cytosol. MNXR109293_c, encoded by Soil750|Soil750.peg.1332.
- FADH2 + Oxaloacetate → FAD + (S)-malate in the cytosol. MNXR97508_c_r, encoded by Soil750|Soil750.peg.6710.
- (S)-malate ⇌ H2O + Fumarate in the cytosol. MNXR99705_c, encoded by Soil750|Soil750.peg.4848.
- 2-Demethylmenaquinol 8 + Fumarate → 2-Demethylmenaquinone 8 + Succinate in the cytosol. MNXR99639_c, no gene assigned.
- 2-Demethylmenaquinone 8 + Glycerol 3-phosphate → 2-Demethylmenaquinol 8 + Dihydroxyacetone phosphate in the cytosol. MNXR99882_c, encoded by Soil750|Soil750.peg.5666.
- Dihydroxyacetone phosphate → Methylglyoxal + Phosphate in the cytosol. MNXR101551_c, encoded by Soil750|Soil750.peg.5623 or Soil750|Soil750.peg.723 (can also be spontaneous).
- H+ + Methylglyoxal + NADPH → Acetol + NADP+ in the cytosol. MNXR95788_c, encoded by Soil750|Soil750.peg.2078 or Soil750|Soil750.peg.4007 or Soil750|Soil750.peg.6897.
- H+ + Acetol + NADPH → (S)-Propane-1,2-diol + NADP+ in the cytosol. MNXR95789_c, no gene assigned.
- H2O + Methylglyoxal → H+ + D-Lactate in the cytosol. MNXR100354_c, encoded by Soil750|Soil750.peg.1257.
- H+ + NADH + Methylglyoxal → Acetol + NAD+ in the cytosol. MNXR114036_c, encoded by Soil750|Soil750.peg.566 or Soil750|Soil750.peg.1808 or Soil750|Soil750.peg.4332 or Soil750|Soil750.peg.6546.
- H+ + Methylglyoxal + NADPH → L-Lactaldehyde + NADP+ in the cytosol. MNXR101010_c, encoded by Soil750|Soil750.peg.3021 or Soil750|Soil750.peg.3750 or Soil750|Soil750.peg.5836.
- H2O + Methylglyoxal + NAD+ → 2 H+ + NADH + Pyruvate in the cytosol. MNXR106430_c, encoded by Soil750|Soil750.peg.3522 or Soil750|Soil750.peg.2517 or Soil750|Soil750.peg.7209 or Soil750|Soil750.peg.1188 or Soil750|Soil750.peg.1192 or Soil750|Soil750.peg.1657.
- H+ + NADH + Pyruvate → D-Lactate + NAD+ in the cytosol. MNXR101037_c, encoded by Soil750|Soil750.peg.1185 or Soil750|Soil750.peg.795 or Soil750|Soil750.peg.397.
- L-Alanine + (S)-methylmalonate-semialdehyde ⇌ (S)-3-amino-2-methylpropanoate + Pyruvate in the cytosol. MNXR108720_c, encoded by Soil750|Soil750.peg.3778 or Soil750|Soil750.peg.2655 or Soil750|Soil750.peg.4023.
- 2-Oxoglutarate + (S)-3-amino-2-methylpropanoate ⇌ 2 L-Glutamate + (S)-methylmalonate-semialdehyde in the cytosol. MNXR108721_c, encoded by Soil750|Soil750.peg.1658.
- Ammonium + ATP + L-Glutamate → H+ + L-Glutamine + ADP + Phosphate in the cytosol. MNXR100024_c, encoded by Soil750|Soil750.peg.2248 or Soil750|Soil750.peg.645.
- Chorismate + L-Glutamine → 4-amino-4-deoxychorismate + L-Glutamate in the cytosol. MNXR95440_c, encoded by Soil750|Soil750.peg.6463 and Soil750|Soil750.peg.6464.
- 4-amino-4-deoxychorismate → H+ + Pyruvate + 4-Aminobenzoate in the cytosol. MNXR95436_c, encoded by Soil750|Soil750.peg.4747 or Soil750|Soil750.peg.6462.
- 2-Dehydro-3-deoxy-D-gluconate ⇌ Pyruvate + D-Glyceraldehyde in the cytosol. MNXR139622_c, encoded by Soil750|Soil750.peg.5735.
- Putrescine + Pyruvate ⇌ L-Alanine + 4 Aminobutanal in the cytosol. MNXR111941_c, encoded by Soil750|Soil750.peg.3778 or Soil750|Soil750.peg.2655 or Soil750|Soil750.peg.4023.
- H2O + 4 Aminobutanal + NAD+ → 2 H+ + NADH + 4-Aminobutanoate in the cytosol. MNXR95191_c, encoded by Soil750|Soil750.peg.4582 or Soil750|Soil750.peg.3522 or Soil750|Soil750.peg.1188 or Soil750|Soil750.peg.1192 or Soil750|Soil750.peg.1657.
- CO2 + ALCTT ⇌ 2 Pyruvate in the cytosol. MNXR106335_c, encoded by Soil750|Soil750.peg.419 or Soil750|Soil750.peg.420.
- 2 Ammonium + Chorismate ⇌ H2O + Pyruvate + 3-hydroxyanthranilate in the cytosol. MNXR95844_c, encoded by Soil750|Soil750.peg.747 or Soil750|Soil750.peg.746 or Soil750|Soil750.peg.748 or Soil750|Soil750.peg.6463.
- Pyruvate + 2 a nucleoside triphosphate ⇌ Phosphoenolpyruvate + 2 a nucleoside diphosphate in the cytosol. MNXR107441_c, encoded by Soil750|Soil750.peg.3619 or Soil750|Soil750.peg.4914.
- Shikimate 5-phosphate + Phosphoenolpyruvate ⇌ 5-O-(1-Carboxyvinyl)-3-phosphoshikimate + Phosphate in the cytosol. MNXR103226_c, encoded by Soil750|Soil750.peg.4081 or Soil750|Soil750.peg.5445.
- 5-O-(1-Carboxyvinyl)-3-phosphoshikimate → Chorismate + Phosphate in the cytosol. MNXR96709_c, encoded by Soil750|Soil750.peg.4082 or Soil750|Soil750.peg.751.
- Chorismate + L-Glutamine → H+ + Anthranilate + Pyruvate + L-Glutamate in the cytosol. MNXR95843_c, encoded by Soil750|Soil750.peg.4613 or Soil750|Soil750.peg.6463 or Soil750|Soil750.peg.748.
- H2O + L-selenocystathionine ⇌ 2 Ammonium + Pyruvate + seleno-L-homocysteine in the cytosol. MNXR104316_c, encoded by Soil750|Soil750.peg.625 or Soil750|Soil750.peg.626.
- 2-Dehydro-3-deoxy-D-galactonate ⇌ Pyruvate + D-Glyceraldehyde in the cytosol. MNXR112103_c, encoded by Soil750|Soil750.peg.5735.
- 2,4-Diketo-3-deoxy-L-fuconate + H2O ⇌ L-Lactate + Pyruvate in the cytosol. MNXR114011_c, encoded by Soil750|Soil750.peg.7104 or Soil750|Soil750.peg.1003 or Soil750|Soil750.peg.538.
- L-Lactate + Menaquinone 8 → Menaquinol 8 + Pyruvate in the cytosol. MNXR101275_c, encoded by Soil750|Soil750.peg.6702 and Soil750|Soil750.peg.6703 and Soil750|Soil750.peg.6704.
- CoA + Pyruvate + Oxidized flavodoxin ⇌ CO2 + Acetyl-CoA + Reduced flavodoxin in the cytosol. MNXR102515_c, encoded by Soil750|Soil750.peg.4000.
- H2O + 2-Oxoglutarate + Acetyl-CoA ⇌ H+ + CoA + (2R)-homocitrate in the cytosol. MNXR106445_c, encoded by Soil750|Soil750.peg.422 or Soil750|Soil750.peg.141.
- (2R)-homocitrate → H2O + cis-homoaconitate in the cytosol. MNXR108174_c, encoded by Soil750|Soil750.peg.669.
- (1R,2S)-homoisocitrate ⇌ H2O + cis-homoaconitate in the cytosol. MNXR100552_c, encoded by Soil750|Soil750.peg.669.
- (2R)-homocitrate ⇌ (1R,2S)-homoisocitrate in the cytosol. MNXR113132_c, encoded by Soil750|Soil750.peg.669.
- NAD+ + (1R,2S)-homoisocitrate → NADH + CO2 + 2-oxoadipate in the cytosol. MNXR107239_c, encoded by Soil750|Soil750.peg.432.
- CoA + 2-oxoadipate + NAD+ → NADH + CO2 + Glutaryl-CoA in the cytosol. MNXR94818_c, encoded by Soil750|Soil750.peg.845 or Soil750|Soil750.peg.4757 or Soil750|Soil750.peg.4756 or Soil750|Soil750.peg.842.
- 2 H+ + Glutaryl-CoA + ETF-Oxidized → CO2 + Crotonoyl-CoA + ETF-Reduced in the cytosol. MNXR115932_c, encoded by Soil750|Soil750.peg.4037 or Soil750|Soil750.peg.4041 or Soil750|Soil750.peg.2337.
- NAD+ + (1R,2S)-homoisocitrate → H+ + NADH + oxalo-glutarate in the cytosol. MNXR138517_c, encoded by Soil750|Soil750.peg.432.
- oxalo-glutarate → CO2 + 2-oxoadipate in the cytosol. MNXR102234_c, encoded by Soil750|Soil750.peg.432.
- CoA + Malonate semialdehyde + NADP+ ⇌ CO2 + Acetyl-CoA + NADPH in the cytosol. MNXR106650_c, encoded by Soil750|Soil750.peg.1392 or Soil750|Soil750.peg.4031.
- H2O + Acetyl-CoA + tetrahydrodipicolinate → CoA + N Acetyl L 2 amino 6 oxopimelate C9H11NO6 in the cytosol. MNXR95864_c, encoded by Soil750|Soil750.peg.5517.
- N acetyl LL 2 6 diaminopimelate + 2-Oxoglutarate ⇌ N Acetyl L 2 amino 6 oxopimelate C9H11NO6 + L-Glutamate in the cytosol. MNXR95434_c, encoded by Soil750|Soil750.peg.5519.
- ATP + L-Glutamate → L-Glutamate 5-phosphate + ADP in the cytosol. MNXR100277_c, encoded by Soil750|Soil750.peg.696.
- H+ + L-Glutamate 5-phosphate + NADPH → L-Glutamate 5-semialdehyde + NADP+ + Phosphate in the cytosol. MNXR99896_c, encoded by Soil750|Soil750.peg.698.
- L-Glutamate 5-semialdehyde → H+ + 1-Pyrroline-5-carboxylate + H2O in the cytosol. MNXR99897_c, spontaneous (no gene).
- 2 H+ + 1-Pyrroline-5-carboxylate + NADPH → L-Proline + NADP+ in the cytosol. MNXR102302_c, encoded by Soil750|Soil750.peg.699.
- L-Proline + Peptidyl-carrier protein + ATP ⇌ Diphosphate + AMP + L-Prolyl-[pcp] in the cytosol. MNXR110502_c, encoded by Soil750|Soil750.peg.1830.
- Peptidyl-carrier protein + (L-Prolyl)adenylate ⇌ AMP + L-Prolyl-[pcp] in the cytosol. R12057_c, encoded by Soil750|Soil750.peg.1830.
- L-Proline + FAD ⇌ FADH2 + (S)-1-pyrroline-5-carboxylate in the cytosol. MNXR139796_c, encoded by Soil750|Soil750.peg.4570.
- 2 H2O + NAD+ + (S)-1-pyrroline-5-carboxylate → H+ + NADH + 2 L-Glutamate in the cytosol. MNXR138985_c, encoded by Soil750|Soil750.peg.4569.
- H2O + NADP+ + L-Glutamate ⇌ H+ + Ammonium + 2-Oxoglutarate + NADPH in the cytosol. MNXR100086_c, encoded by Soil750|Soil750.peg.2126.
- H+ + NADH + 2-Oxoglutarate + L-Glutamine → NAD+ + 2 L-Glutamate in the cytosol. MNXR100289_c, encoded by Soil750|Soil750.peg.112.
- D-Glutamate ⇌ L-Glutamate in the cytosol. MNXR100288_c, encoded by Soil750|Soil750.peg.1527 or Soil750|Soil750.peg.4553.
- 2-Oxo-3-hydroxy-4-phosphobutanoate + L-Glutamate ⇌ 2-Oxoglutarate + O-Phospho-4-hydroxy-L-threonine in the cytosol. MNXR102169_c, encoded by Soil750|Soil750.peg.650.
- H+ + 2-Oxoglutarate + L-Glutamine + NADPH → NADP+ + 2 L-Glutamate in the cytosol. MNXR100291_c, encoded by Soil750|Soil750.peg.111 or Soil750|Soil750.peg.4026 or (Soil750|Soil750.peg.111 and Soil750|Soil750.peg.112).
- N2-Acetyl-L-ornithine + L-Glutamate ⇌ N-Acetyl-L-glutamate + Ornithine in the cytosol. MNXR102221_c, encoded by Soil750|Soil750.peg.5092 or Soil750|Soil750.peg.5421.
- Carbamoyl phosphate + Ornithine ⇌ H+ + L-Citrulline + Phosphate in the cytosol. MNXR102137_c, encoded by Soil750|Soil750.peg.2917 or Soil750|Soil750.peg.5089.
- L-Citrulline + ATP + L-Aspartate → H+ + Diphosphate + AMP + L Argininosuccinate in the cytosol. MNXR95949_c, encoded by Soil750|Soil750.peg.5088.
- L Argininosuccinate ⇌ L-Arginine + Fumarate in the cytosol. MNXR95948_c, encoded by Soil750|Soil750.peg.5087.
- H2O + L-Arginine → Urea + Ornithine in the cytosol. MNXR95945_c, encoded by Soil750|Soil750.peg.4105.
- Ornithine → L-Proline + Ammonium in the cytosol. MNXR102218_c, encoded by Soil750|Soil750.peg.4936 or Soil750|Soil750.peg.6374.
- L-Proline + ATP ⇌ Diphosphate + (L-Prolyl)adenylate in the cytosol. R12056_c, encoded by Soil750|Soil750.peg.1830.
- H+ + Ornithine → Putrescine + CO2 in the cytosol. MNXR102209_c, encoded by Soil750|Soil750.peg.6520.
- 2-Oxoglutarate + Ornithine → L-Glutamate 5-semialdehyde + L-Glutamate in the cytosol. MNXR102220_c, encoded by Soil750|Soil750.peg.1634 or Soil750|Soil750.peg.1916.
- H2O + L-Glutamate 5-semialdehyde + NAD+ → 2 H+ + NADH + L-Glutamate in the cytosol. MNXR103352_c, encoded by Soil750|Soil750.peg.4569.
- 2-Oxoglutarate + L-Phenylalanine ⇌ L-Glutamate + Phenylpyruvate in the cytosol. MNXR138701_c, encoded by Soil750|Soil750.peg.4084 or Soil750|Soil750.peg.423 or Soil750|Soil750.peg.4589 or Soil750|Soil750.peg.5013 or Soil750|Soil750.peg.585 or Soil750|Soil750.peg.601 or Soil750|Soil750.peg.742.
- 2-Oxoglutarate + L-Tyrosine ⇌ 3-(4-Hydroxyphenyl)pyruvate + L-Glutamate in the cytosol. MNXR105000_c, encoded by Soil750|Soil750.peg.4084 or Soil750|Soil750.peg.4589 or Soil750|Soil750.peg.5013 or Soil750|Soil750.peg.585 or Soil750|Soil750.peg.601 or Soil750|Soil750.peg.742.
- L-Valine + 2-Oxoglutarate ⇌ 3-Methyl-2-oxobutanoate + L-Glutamate in the cytosol. MNXR96230_c, encoded by Soil750|Soil750.peg.4863.
- CoA + 3-Methyl-2-oxobutanoate + NAD+ → NADH + CO2 + Isobutyryl-CoA in the cytosol. MNXR102173_c, encoded by Soil750|Soil750.peg.842 and Soil750|Soil750.peg.843 and Soil750|Soil750.peg.844 and Soil750|Soil750.peg.845.
- Dihydrolipoamide C8H17NOS2 + Isobutyryl-CoA ⇌ CoA + S 2 Methylpropionyl dihydrolipoamide in the cytosol. MNXR97451_c, encoded by Soil750|Soil750.peg.842.
- Isobutyryl-CoA + an [apo BCAA dehydrogenase E2 protein] N6-dihydrolipoyl-L-lysine ⇌ BCAA-dehydrogenase-2MP-DH-lipoyl + CoA in the cytosol. MNXR115069_c, encoded by Soil750|Soil750.peg.842 or Soil750|Soil750.peg.4756.
- H+ + 3-Methyl-2-oxobutanoate + an [apo BCAA dehydrogenase E2 protein] N6-lipoyl-L-lysine ⇌ BCAA-dehydrogenase-2MP-DH-lipoyl + CO2 in the cytosol. MNXR114962_c, encoded by Soil750|Soil750.peg.843 or Soil750|Soil750.peg.844 or Soil750|Soil750.peg.4755.
- H+ + FAD + Isobutyryl-CoA → FADH2 + 2-Methylprop-2-enoyl-CoA in the cytosol. MNXR95319_c, encoded by Soil750|Soil750.peg.4037 or Soil750|Soil750.peg.4041 or Soil750|Soil750.peg.2337.
- H2O + 3-Methyl-2-oxobutanoate + 5 10 Methylenetetrahydrofolate ⇌ 2-Dehydropantoate + Tetrahydrofolate in the cytosol. MNXR141870_c, encoded by Soil750|Soil750.peg.718.
- 10-Formyltetrahydrofolate + 5-Amino-1-(5-Phospho-D-ribosyl)imidazole-4-carboxamide ⇌ 5-Formamido-1-(5-phospho-D-ribosyl)imidazole-4-carboxamide + Tetrahydrofolate in the cytosol. MNXR139287_c, encoded by Soil750|Soil750.peg.5595 and Soil750|Soil750.peg.5595.
- 5-Amino-1-(5-Phospho-D-ribosyl)imidazole-4-carboxamide + a 10-formyltetrahydrofolate ⇌ 5-Formamido-1-(5-phospho-D-ribosyl)imidazole-4-carboxamide + Tetrahydrofolate in the cytosol. MNXR140005_c, encoded by Soil750|Soil750.peg.5595.
- Homocysteine + 5-Methyltetrahydrofolate ⇌ L-Methionine + Tetrahydrofolate in the cytosol. MNXR141853_c, encoded by Soil750|Soil750.peg.2255.
- Hydrogen peroxide + L-Methionine → H2O + L-methionine-R-sulfoxide in the cytosol. MNXR138590_c, spontaneous (no gene).
- Hydrogen peroxide + L-Methionine → H2O + L methionine R oxide C5H11NO3S in the cytosol. MNXR101486_c, encoded by Soil750|Soil750.peg.6260.
- L methionine R oxide C5H11NO3S + Reduced thioredoxin → Oxidized thioredoxin + H2O + L-Methionine in the cytosol. MNXR101485_c, encoded by Soil750|Soil750.peg.6260.
- 4 S-Adenosyl-L-methionine + Coproporphyrinogen III ⇌ 2 CO2 + 2 5'-Deoxyadenosine + Protoporphyrinogen IX + 2 L-Methionine in the cytosol. MNXR96881_c, encoded by Soil750|Soil750.peg.4449.
- 4 S-Adenosyl-L-methionine + tRNA containing 6-isopentenyladenosine + Sulfur donor ⇌ S-Adenosyl-L-homocysteine + 5'-Deoxyadenosine + L-Methionine + 2-Methylthio-N6-dimethylallyladenine in tRNA in the cytosol. MNXR113966_c, encoded by Soil750|Soil750.peg.3993.
- 2 S-Adenosyl-L-methionine + 2-Thio-N6-dimethylallyladenine in tRNA ⇌ S-Adenosyl-L-homocysteine + 2-Methylthio-N6-dimethylallyladenine in tRNA in the cytosol. MNXR113968_c, encoded by Soil750|Soil750.peg.3993.
- 2 S-Adenosyl-L-methionine + tRNA containing 6-isopentenyladenosine + Sulfur donor ⇌ 5'-Deoxyadenosine + L-Methionine + 2-Thio-N6-dimethylallyladenine in tRNA in the cytosol. MNXR113967_c, encoded by Soil750|Soil750.peg.3993.
- S Aminomethyldihydrolipoylprotein CH6NS2X + Tetrahydrofolate → Ammonium + 5 10 Methylenetetrahydrofolate + Dihydrolipolprotein H2S2X in the cytosol. MNXR142211_c, encoded by Soil750|Soil750.peg.435 or (Soil750|Soil750.peg.457 and Soil750|Soil750.peg.456).
- 5-Methyltetrahydrofolate + NADP+ ⇌ H+ + NADPH + 5 10 Methylenetetrahydrofolate in the cytosol. MNXR141868_c, encoded by Soil750|Soil750.peg.5402 or Soil750|Soil750.peg.2545.
- NADP+ + 5 10 Methylenetetrahydrofolate ⇌ 5,10-Methenyltetrahydrofolate + NADPH in the cytosol. MNXR141865_c, encoded by Soil750|Soil750.peg.866 or (Soil750|Soil750.peg.2534 and Soil750|Soil750.peg.2534) or Soil750|Soil750.peg.866.
- H2O + 5,10-Methenyltetrahydrofolate ⇌ H+ + a 10-formyltetrahydrofolate in the cytosol. MNXR140117_c, encoded by Soil750|Soil750.peg.866.
- N1-(5-Phospho-D-ribosyl)glycinamide + a 10-formyltetrahydrofolate ⇌ H+ + N2-Formyl-N1-(5-phospho-D-ribosyl)glycinamide + Tetrahydrofolate in the cytosol. MNXR140063_c, encoded by Soil750|Soil750.peg.5594.
- H2O + ATP + L-Glutamine + N2-Formyl-N1-(5-phospho-D-ribosyl)glycinamide → H+ + 5 Phosphoribosylformylglycinamidine + ADP + L-Glutamate + Phosphate in the cytosol. MNXR108904_c, encoded by Soil750|Soil750.peg.5591 and Soil750|Soil750.peg.5589 and Soil750|Soil750.peg.5590.
- 5 Phosphoribosylformylglycinamidine + ATP ⇌ H+ + AIR + ADP + Phosphate in the cytosol. MNXR108734_c, encoded by Soil750|Soil750.peg.5593.
- ATP + AIR + Bicarbonate → H+ + 5-amino-1-(5-phospho-D-ribosyl)imidazole-4-carboxylate + ADP + Phosphate in the cytosol. MNXR134814_c, encoded by Soil750|Soil750.peg.5585 and Soil750|Soil750.peg.5586.
- 5-amino-1-(5-phospho-D-ribosyl)imidazole-4-carboxylate ⇌ 5-phosphoribosyl-5-carboxyaminoimidazole in the cytosol. MNXR95645_c, encoded by Soil750|Soil750.peg.5885.
- ATP + L-Aspartate + 5-amino-1-(5-phospho-D-ribosyl)imidazole-4-carboxylate → H+ + (S)-2-[5-Amino-1-(5-phospho-D-ribosyl)imidazole-4-carboxamido]succinate + ADP + Phosphate in the cytosol. MNXR108987_c, encoded by Soil750|Soil750.peg.5588.
- H+ + 5-amino-1-(5-phospho-D-ribosyl)imidazole-4-carboxylate → CO2 + AIR in the cytosol. MNXR108735_c, encoded by (Soil750|Soil750.peg.5586 and Soil750|Soil750.peg.5585) or Soil750|Soil750.peg.5586 or Soil750|Soil750.peg.5585.
- 2 S-Adenosyl-L-methionine + AIR → 3 H+ + carbon monoxide + 5'-Deoxyadenosine + Formate + L-Methionine + 4-Amino-2-methyl-5-phosphomethylpyrimidine in the cytosol. MNXR108194_c, encoded by Soil750|Soil750.peg.3784.
- carbon monoxide + H2O + 2 a quinone ⇌ CO2 + Hydroquinone (C15603) in the cytosol. MNXR139852_c, encoded by Soil750|Soil750.peg.5568 or Soil750|Soil750.peg.4209 or Soil750|Soil750.peg.4211 or Soil750|Soil750.peg.5569 or Soil750|Soil750.peg.5567.
- D-Glucose + 2 a quinone ⇌ Gluconolactone + Hydroquinone (C15603) in the cytosol. MNXR138965_c, encoded by Soil750|Soil750.peg.5027.
- H2O + Gluconolactone → H+ + D-Gluconate in the cytosol. MNXR107037_c, encoded by Soil750|Soil750.peg.7048 or Soil750|Soil750.peg.5709 or Soil750|Soil750.peg.7084 or Soil750|Soil750.peg.7083.
- ATP + D-Gluconate → H+ + 6-Phospho-D-gluconate + ADP in the cytosol. MNXR100390_c, encoded by Soil750|Soil750.peg.5451.
- 6-Phospho-D-gluconate + NADP+ → CO2 + D-Ribulose 5-phosphate + NADPH in the cytosol. MNXR100389_c, encoded by Soil750|Soil750.peg.5449.
- D-Ribulose 5-phosphate ⇌ D-Xylulose 5-phosphate in the cytosol. MNXR104083_c, encoded by Soil750|Soil750.peg.5388.
- D-Xylulose 5-phosphate + D-Erythrose 4-phosphate ⇌ Glyceraldehyde 3-phosphate + β-D-fructofuranose 6-phosphate in the cytosol. MNXR104869_c, encoded by Soil750|Soil750.peg.1190 or Soil750|Soil750.peg.1189.
- D-Ribulose 5-phosphate + L-Glutamine + Glyceraldehyde 3-phosphate → H+ + Pyridoxal 5'-phosphate + 3 H2O + L-Glutamate + Phosphate in the cytosol. MNXR103369_c, encoded by Soil750|Soil750.peg.5203 or Soil750|Soil750.peg.5204.
- Pyridoxal 5'-phosphate + H2O → Pyridoxal + Phosphate in the cytosol. MNXR103368_c, encoded by Soil750|Soil750.peg.4554 or Soil750|Soil750.peg.4740 or Soil750|Soil750.peg.5664 or Soil750|Soil750.peg.6114 or Soil750|Soil750.peg.7190.
- ATP + Pyridoxal → H+ + Pyridoxal 5'-phosphate + ADP in the cytosol. MNXR103361_c, no gene assigned.
- Ammonium + 2 H2O + Pyridoxal + 0.5 O2 ⇌ 2 Hydrogen peroxide + Pyridoxamine in the cytosol. MNXR103365_c, no gene assigned.
- L-Histidinol phosphate + 2-Oxoglutarate ⇌ 3-(Imidazol-4-yl)-2-oxopropyl phosphate + L-Glutamate in the cytosol. MNXR95852_c, encoded by Soil750|Soil750.peg.7179 or (Soil750|Soil750.peg.742 and Soil750|Soil750.peg.7179) or Soil750|Soil750.peg.742.
- Formamide + L-Glutamate → H2O + N Formimino L glutamate in the cytosol. MNXR138654_c, encoded by Soil750|Soil750.peg.1062.
- H2O + N Formimino L glutamate → Formamide + 2 L-Glutamate in the cytosol. MNXR138654_c, encoded by Soil750|Soil750.peg.1062.
- Formamide + H2O → Ammonium + Formate in the cytosol. MNXR99615_c, no gene assigned.
- 2-Oxoglutarate + L-Phenylalanine ⇌ 3-phenyl-2-oxopropanoate + L-Glutamate in the cytosol. MNXR126234_c, encoded by Soil750|Soil750.peg.695.
- H+ + Prephenate ⇌ CO2 + 3-phenyl-2-oxopropanoate + H2O in the cytosol. MNXR126086_c, encoded by Soil750|Soil750.peg.4689.
- Beta-Alanine + 2-Oxoglutarate ⇌ Malonate semialdehyde + L-Glutamate in the cytosol. MNXR95862_c, encoded by Soil750|Soil750.peg.1658.
- CoA + Malonate semialdehyde + NAD+ → NADH + CO2 + Acetyl-CoA in the cytosol. MNXR101665_c, encoded by Soil750|Soil750.peg.1392.
- H+ + CoA + trans-homoaconitate ⇌ 2-Oxoglutarate + Acetyl-CoA in the cytosol. MNXR95653_c, encoded by Soil750|Soil750.peg.422 or Soil750|Soil750.peg.141.
- 2-Oxoglutarate + Taurine + O2 → H+ + Sulfite + CO2 + Aminoacetaldehyde + Succinate in the cytosol. MNXR104730_c, encoded by Soil750|Soil750.peg.513.
- H2O + Aminoacetaldehyde + NAD+ → 2 H+ + NADH + Glycine in the cytosol. MNXR95752_c, encoded by Soil750|Soil750.peg.1192 or Soil750|Soil750.peg.1188 or Soil750|Soil750.peg.3522 or Soil750|Soil750.peg.4582 or Soil750|Soil750.peg.1657.
- H2O + Glycine + O2 → Ammonium + Hydrogen peroxide + Glyoxylate in the cytosol. MNXR100352_c, encoded by Soil750|Soil750.peg.21.
- H2O + Glyoxylate + NAD+ ⇌ 2 H+ + NADH + Oxalate in the cytosol. MNXR100304_c, encoded by Soil750|Soil750.peg.1657 or Soil750|Soil750.peg.4582 or Soil750|Soil750.peg.3522 or Soil750|Soil750.peg.1188 or Soil750|Soil750.peg.1192.
- H+ + Oxalate → CO2 + Formate in the cytosol. MNXR102233_c, encoded by Soil750|Soil750.peg.1577.
- H2O + oxamate ⇌ 2 Ammonium + Oxalate in the cytosol. R11617_c, encoded by Soil750|Soil750.peg.5564.
- 2-Oxoglutarate + Glycine ⇌ Glyoxylate + 2 L-Glutamate in the cytosol. MNXR100364_c, encoded by Soil750|Soil750.peg.5563.
- L-Serine + Glyoxylate ⇌ Glycine + Hydroxypyruvate in the cytosol. MNXR104361_c, encoded by Soil750|Soil750.peg.5563.
- Glycine + ATP + 5-Phospho-beta-D-ribosylamine → H+ + N1-(5-Phospho-D-ribosyl)glycinamide + ADP + Phosphate in the cytosol. MNXR103139_c, encoded by Soil750|Soil750.peg.5596.
- 10-Formyltetrahydrofolate + N1-(5-Phospho-D-ribosyl)glycinamide ⇌ H+ + N2-Formyl-N1-(5-phospho-D-ribosyl)glycinamide + Tetrahydrofolate in the cytosol. MNXR139268_c, encoded by Soil750|Soil750.peg.5594.
- H2O + ATP + L-Glutamine + N2-Formyl-N1-(5-phospho-D-ribosyl)glycinamide → H+ + 2-(formamido)-N1-(5-phospho-beta-D-ribosyl)acetamidine + ADP + 2 L-Glutamate + Phosphate in the cytosol. MNXR139278_c, encoded by Soil750|Soil750.peg.5590 or Soil750|Soil750.peg.5591.
- ATP + 2-(formamido)-N1-(5-phospho-beta-D-ribosyl)acetamidine → H+ + AIR + ADP + Phosphate in the cytosol. MNXR139261_c, encoded by Soil750|Soil750.peg.5593.
- ATP + AIR + Bicarbonate → 2 H+ + 5-phosphoribosyl-5-carboxyaminoimidazole + ADP + Phosphate in the cytosol. MNXR111053_c, encoded by Soil750|Soil750.peg.5586.
- L-Glutamine + 2 β-D-fructofuranose 6-phosphate ⇌ D-Glucosamine 6-phosphate + 2 L-Glutamate in the cytosol. MNXR100107_c, encoded by Soil750|Soil750.peg.336 or Soil750|Soil750.peg.5645 or Soil750|Soil750.peg.6563.
- D-Glucosamine 1-phosphate ⇌ D-Glucosamine 6-phosphate in the cytosol. MNXR102526_c, encoded by Soil750|Soil750.peg.6564.
- H2O + NAD+ + 2 L-Glutamate → H+ + NADH + 2 Ammonium + 2-Oxoglutarate in the cytosol. MNXR100085_c, encoded by Soil750|Soil750.peg.2126.
- D-threo-isocitrate + NADP+ ⇌ CO2 + 2-Oxoglutarate + NADPH in the cytosol. MNXR115983_c, encoded by Soil750|Soil750.peg.3612.
- 2-Oxoglutarate + Taurine ⇌ sulfoacetaldehyde + 2 L-Glutamate in the cytosol. MNXR107118_c, encoded by Soil750|Soil750.peg.1658 or Soil750|Soil750.peg.2655 or Soil750|Soil750.peg.4023.
- sulfoacetaldehyde + Phosphate → H+ + 3 Sulfite + Acetyl phosphate in the cytosol. MNXR109737_c, encoded by Soil750|Soil750.peg.419 or Soil750|Soil750.peg.171.
- ATP + 7,8-dihydropteroate + 2 L-Glutamate → H+ + 7,8-Dihydrofolate + ADP + Phosphate in the cytosol. MNXR140043_c, encoded by Soil750|Soil750.peg.4661.
- 2-Oxoglutarate + LL-2,6-Diaminoheptanedioate ⇌ H+ + H2O + tetrahydrodipicolinate + 2 L-Glutamate in the cytosol. MNXR97144_c, encoded by Soil750|Soil750.peg.695 or Soil750|Soil750.peg.601.
- 2 H2O + NADP+ + (S)-1-pyrroline-5-carboxylate ⇌ H+ + NADPH + 2 L-Glutamate in the cytosol. MNXR138986_c, encoded by Soil750|Soil750.peg.4569.
- 2-Oxoglutarate + erythro-4-hydroxy-L-glutamate ⇌ 2 L-Glutamate + (4R)-4-hydroxy-2-oxoglutarate in the cytosol. MNXR109292_c, encoded by Soil750|Soil750.peg.585 or Soil750|Soil750.peg.5519.
- 2-Oxoglutarate + 1,5-Diaminopentane ⇌ 5-aminopentanal + 2 L-Glutamate in the cytosol. R12214_c, encoded by Soil750|Soil750.peg.1634 or Soil750|Soil750.peg.5090 or Soil750|Soil750.peg.1658.
- H2O + 5-aminopentanal + NAD+ ⇌ H+ + NADH + 5-Aminopentanoate in the cytosol. R12215_c, encoded by Soil750|Soil750.peg.3522 or Soil750|Soil750.peg.2517 or Soil750|Soil750.peg.7209 or Soil750|Soil750.peg.1188 or Soil750|Soil750.peg.1192 or Soil750|Soil750.peg.1657.
- H2O + 2 5 Dioxopentanoate + NAD+ ⇌ H+ + NADH + 2-Oxoglutarate in the cytosol. R11768_c, encoded by Soil750|Soil750.peg.3522 or Soil750|Soil750.peg.2517 or Soil750|Soil750.peg.7209.
- L-Serine + Tetrahydrofolate ⇌ H2O + Glycine + a 5,10-methylenetetrahydrofolate in the cytosol. MNXR140084_c, encoded by Soil750|Soil750.peg.5176 or Soil750|Soil750.peg.6678.
- H2O + 3-Methyl-2-oxobutanoate + a 5,10-methylenetetrahydrofolate → 2-Dehydropantoate + Tetrahydrofolate in the cytosol. MNXR139957_c, encoded by Soil750|Soil750.peg.718.
- Glycine + NAD+ + Tetrahydrofolate ⇌ NADH + CO2 + 2 Ammonium + a 5,10-methylenetetrahydrofolate in the cytosol. MNXR140064_c, encoded by Soil750|Soil750.peg.454 or Soil750|Soil750.peg.456.
- NADP+ + a 5,10-methylenetetrahydrofolate ⇌ 5,10-Methenyltetrahydrofolate + NADPH in the cytosol. MNXR140119_c, encoded by Soil750|Soil750.peg.866.
- Tetrahydrofolate + AMINOMETHYLDIHYDROLIPOYL-GCVH ⇌ 2 Ammonium + a [glycine-cleavage complex H protein] N6-dihydrolipoyl-L-lysine + a 5,10-methylenetetrahydrofolate in the cytosol. MNXR140065_c, encoded by Soil750|Soil750.peg.456.
- NAD+ + a [glycine-cleavage complex H protein] N6-dihydrolipoyl-L-lysine ⇌ H+ + NADH + a [glycine-cleavage complex H protein] N6-lipoyl-L-lysine in the cytosol. MNXR122405_c, encoded by Soil750|Soil750.peg.845.
- H+ + Glycine + a [glycine-cleavage complex H protein] N6-lipoyl-L-lysine ⇌ CO2 + AMINOMETHYLDIHYDROLIPOYL-GCVH in the cytosol. MNXR115908_c, encoded by Soil750|Soil750.peg.454 or Soil750|Soil750.peg.455.
- H+ + NADH + a 5,10-methylenetetrahydrofolate → NAD+ + 5-METHYL-THF-GLU-N in the cytosol. MNXR114983_c, encoded by Soil750|Soil750.peg.5402.
- DUMP + a 5,10-methylenetetrahydrofolate → DTMP + trans-homoaconitate in the cytosol. MNXR141008_c, encoded by Soil750|Soil750.peg.540.
- H+ + NADPH + trans-homoaconitate ⇌ NADP+ + Tetrahydrofolate in the cytosol. MNXR139012_c, encoded by Soil750|Soil750.peg.541 or Soil750|Soil750.peg.3427.
- H+ + N,N-Dimethylglycine + Tetrahydrofolate + ETF-Oxidized → Sarcosine + a 5,10-methylenetetrahydrofolate + ETF-Reduced in the cytosol. MNXR115844_c, encoded by Soil750|Soil750.peg.456.
- H2O + FAD + N,N-Dimethylglycine ⇌ Sarcosine + FADH2 + Formaldehyde in the cytosol. MNXR97518_c, no gene assigned.
- H2O + Formaldehyde + NAD+ → 2 H+ + NADH + Formate in the cytosol. MNXR95732_c, encoded by Soil750|Soil750.peg.1009 or Soil750|Soil750.peg.1193.
- hexulose 6-phosphate ⇌ D-Ribulose 5-phosphate + Formaldehyde in the cytosol. MNXR116179_c, encoded by Soil750|Soil750.peg.6275 or Soil750|Soil750.peg.6276.
- Alpha-D-Ribose 5-phosphate ⇌ D-Ribulose 5-phosphate in the cytosol. MNXR104084_c, encoded by Soil750|Soil750.peg.2909 or Soil750|Soil750.peg.5178.
- H+ + NADH + D-Ribulose 5-phosphate → H2O + 1-deoxy-D-xylulose 5-phosphate + NAD+ in the cytosol. MNXR123390_c, encoded by Soil750|Soil750.peg.74 or Soil750|Soil750.peg.7193.
- 1-deoxy-D-xylulose 5-phosphate + O-Phospho-4-hydroxy-L-threonine + NAD+ → H+ + NADH + CO2 + 2 H2O + Pyridoxine 5'-phosphate + Phosphate in the cytosol. MNXR102439_c, no gene assigned.
- H2O + Pyridoxine 5'-phosphate → Pyridoxine + Phosphate in the cytosol. MNXR102440_c, encoded by Soil750|Soil750.peg.4740 or Soil750|Soil750.peg.5664.
- O2 + Pyridoxine → Hydrogen peroxide + Pyridoxal in the cytosol. MNXR103363_c, no gene assigned.
- O2 + Pyridoxine 5'-phosphate → Pyridoxal 5'-phosphate + Hydrogen peroxide in the cytosol. MNXR102438_c, encoded by Soil750|Soil750.peg.1532.
- 2 Dehydroglycine + 1-deoxy-D-xylulose 5-phosphate + Thiocarboxyadenylated-ThiS-Proteins → 2 H2O + 2-[(2R,5Z)-2-carboxy-4-methylthiazol-5(2H)-ylidene]ethyl phosphate + Thi-S in the cytosol. MNXR123908_c, encoded by Soil750|Soil750.peg.23.
- H+ + ATP + Thi-S → Diphosphate + Adenylated-ThiS-Proteins in the cytosol. MNXR122993_c, encoded by Soil750|Soil750.peg.3662.
- L-Cysteine-Desulfurase-persulfide + a reduced unknown electron carrier + Adenylated-ThiS-Proteins → 2 H+ + AMP + Cysteine-Desulfurase-L-cysteine + 2 an oxidized unknown electron carrier + Thiocarboxyadenylated-ThiS-Proteins in the cytosol. MNXR117663_c, encoded by Soil750|Soil750.peg.4388.
- Cysteine-Desulfurase-L-cysteine + L-Cysteine → L-Cysteine-Desulfurase-persulfide + L-Alanine in the cytosol. MNXR123163_c, encoded by Soil750|Soil750.peg.4388 or Soil750|Soil750.peg.4728.
- L-Cysteine-Desulfurase-persulfide + Unsulfurated-Sulfur-Acceptors ⇌ Cysteine-Desulfurase-L-cysteine + Sulfurated-Sulfur-Acceptors in the cytosol. MNXR117646_c, encoded by Soil750|Soil750.peg.4728 or Soil750|Soil750.peg.4388.
- Glycolate + 2 an oxidized unknown electron carrier → Glyoxylate + a reduced unknown electron carrier in the cytosol. MNXR115944_c, encoded by Soil750|Soil750.peg.7128 or Soil750|Soil750.peg.7129.
- Hydrogen peroxide + a reduced unknown electron carrier → 2 H2O + 2 an oxidized unknown electron carrier in the cytosol. MNXR122418_c, encoded by Soil750|Soil750.peg.1955.
- D-Gluconate + 2 an oxidized unknown electron carrier → 2-Dehydro-D-gluconate + a reduced unknown electron carrier in the cytosol. MNXR115915_c, encoded by Soil750|Soil750.peg.2465 or Soil750|Soil750.peg.2466.
- 2 S-Adenosyl-L-methionine + GTP + a reduced unknown electron carrier → H+ + (8S)-3',8-Cyclo-7,8-dihydroguanosine 5'-triphosphate + 5'-Deoxyadenosine + L-Methionine + 2 an oxidized unknown electron carrier in the cytosol. MNXR122271_c, encoded by Soil750|Soil750.peg.6190 or Soil750|Soil750.peg.6838.
- (8S)-3',8-Cyclo-7,8-dihydroguanosine 5'-triphosphate ⇌ Diphosphate + Cyclic pyranopterin monophosphate in the cytosol. MNXR121181_c, encoded by Soil750|Soil750.peg.144.
- (8S)-3',8-Cyclo-7,8-dihydroguanosine 5'-triphosphate + H2O ⇌ Diphosphate + cyclic pyranopterin monophosphate hydrate in the cytosol. MNXR121181_c, encoded by Soil750|Soil750.peg.144 or Soil750|Soil750.peg.6838 or Soil750|Soil750.peg.6190.
- H2O + D-Glyceraldehyde + 2 an oxidized unknown electron carrier → H+ + (R)-Glycerate + a reduced unknown electron carrier in the cytosol. MNXR115936_c, encoded by Soil750|Soil750.peg.4582 or Soil750|Soil750.peg.3522 or Soil750|Soil750.peg.2517 or Soil750|Soil750.peg.7209 or Soil750|Soil750.peg.1188 or Soil750|Soil750.peg.1192.
- (R)-Glycerate + ATP → H+ + D-Glycerate 2-phosphate + ADP in the cytosol. MNXR100329_c, encoded by Soil750|Soil750.peg.981.
- D-Glycerate 2-phosphate ⇌ 3-Phospho-D-glycerate in the cytosol. MNXR102547_c, encoded by Soil750|Soil750.peg.931.
- 3-Phospho-D-glyceroyl phosphate + ADP ⇌ 3-Phospho-D-glycerate + ATP in the cytosol. MNXR102538_c, encoded by Soil750|Soil750.peg.4996.
- a [protein]-L-histidine + 2,3-diphospho-D-glycerate ⇌ 3-Phospho-D-glycerate + a [protein]-Nπ-phospho-L-histidine in the cytosol. MNXR119409_c, encoded by Soil750|Soil750.peg.736.
- D-Glycerate 2-phosphate + a [protein]-Nπ-phospho-L-histidine ⇌ a [protein]-L-histidine + 2,3-diphospho-D-glycerate in the cytosol. MNXR119408_c, encoded by Soil750|Soil750.peg.736.
- D-Glycerate 2-phosphate ⇌ 3 Phosphoglycerate in the cytosol. MNXR133115_c, encoded by Soil750|Soil750.peg.736 or Soil750|Soil750.peg.4994.